glycine cleavage in an organism or community that the file does not name
Subsystem of C_difficile_630 (cumbof/muODE), a genome-scale metabolic model of an organism or community that the file does not name. It holds 10 reactions and 6 genes.

- Pyruvate + NAD + CoA => CO2 + NADH + Acetyl-CoA in the cytosol. pyruvate:NAD+ 2-oxidoreductase (CoA-acetylating) (EC 1.8.1.4), encoded by NC_009089_1_39 and NC_009089_1_40. KEGG R00209; MetaNetX MNXR102425.
- NAD + Glycine + Tetrahydrofolate => CO2 + NH3 + NADH + 5-10-Methylenetetrahydrofolate in the cytosol. glycine synthase (EC 1.4.4.2), encoded by NC_009089_1_1709. KEGG R01221; MetaNetX MNXR100330.
- NAD + Dihydrolipoamide <=> H+ + NADH + Lipoamide in the cytosol. Dihydrolipoamide:NAD+ oxidoreductase (EC 1.8.1.4), encoded by NC_009089_1_3122 or NC_009089_1_42 or NC_009089_1_739. KEGG R01698; MetaNetX MNXR100066.
- H+ + NAD + CoA + 2-Oxoadipate => CO2 + NADH + Glutaryl-CoA in the cytosol. 2-oxoadipate dehydrogenase complex (EC 1.8.1.4), encoded by NC_009089_1_3122 or NC_009089_1_42 or NC_009089_1_739. KEGG R01933; MetaNetX MNXR94818.
- H2O + 5-10-Methenyltetrahydrofolate <=> H+ + 5-Formyltetrahydrofolate in the cytosol. S-Aminomethyldihydrolipoylprotein:(6S)-tetrahydrofolate aminomethyltransferase (ammonia-forming) (EC 2.1.2.10), encoded by NC_009089_1_1709. KEGG R02300; MetaNetX MNXR99614.
- NAD + 2-Oxoglutarate + CoA => CO2 + NADH + Succinyl-CoA in the cytosol. 2-Oxoglutarate dehydrogenase complex (EC 1.8.1.4), encoded by NC_009089_1_3122 or NC_009089_1_42 or NC_009089_1_739. KEGG R08549; MetaNetX MNXR95655.
- NAD + Dihydrolipoamide-E <=> H+ + NADH + Enzyme N6-(lipoyl)lysine in the cytosol. enzyme N6-(dihydrolipoyl)lysine:NAD+ oxidoreductase (EC 1.8.1.4), encoded by NC_009089_1_3122 or NC_009089_1_42 or NC_009089_1_739.
- H+ + Glycine + Lipoylprotein <=> CO2 + S-Aminomethyldihydrolipoylprotein in the cytosol. glycine:lipoylprotein oxidoreductase (decarboxylating and acceptor-aminomethylating) (EC 1.4.4.2), encoded by NC_009089_1_1709. KEGG R03425; MetaNetX MNXR100067.
- Tetrahydrofolate + S-Aminomethyldihydrolipoylprotein => NH3 + 5-10-Methylenetetrahydrofolate + Dihydrolipolprotein in the cytosol. S-aminomethyldihydrolipoylprotein:(6S)-tetrahydrofolate aminomethyltransferase (ammonia-forming) (EC 2.1.2.10), encoded by NC_009089_1_1709. KEGG R04125; MetaNetX MNXR100068.
- NAD + Dihydrolipolprotein <=> H+ + NADH + Lipoylprotein in the cytosol. dihydrolipoylprotein:NAD+ oxidoreductase (EC 1.8.1.4), encoded by NC_009089_1_3122 or NC_009089_1_42 or NC_009089_1_739. KEGG R03815; MetaNetX MNXR100069.

Genes: NC_009089_1_39, NC_009089_1_40, NC_009089_1_1709, NC_009089_1_3122, NC_009089_1_42, NC_009089_1_739